One subsystem of 392828.3 (emmamglass/ProbioticsAndWomensHealth), a genome-scale metabolic model of Actinomadura chibensis: 8 reactions and 24 genes.
The model file names no subsystems; reactions are grouped by the subsystem or pathway that their identifiers have in BiGG, VMH, KEGG or MetaCyc, so a group may be only a fragment of its pathway.
Gene identifiers with a prefix, such as mkn:MKAN_07995, appear to be sequence matches in KEGG and can belong to other species.

reaction | equation | compartment | EC | gene rule | PMID
2-phenyl-1,3-propanediol monocarbamate:NAD+ oxidoreductase | 2-Phenyl-1,3-propanediol monocarbamate + NAD <-> 3-Carbamoyl-2-phenylpropionaldehyde + NADH + H+ | cytosol | 1.1.1.1 | mkn:MKAN_07995 or bts:Btus_1061 or rpc:RPC_2974 or msm:MSMEG_6616 or tcu:Tcur_2022 or btk:BT9727_0165 or snz:DC008_30700 or sct:SCAT_2371 or snz:DC008_00430 or hma:pNG7278 or hma:pNG7103 or amyc:CU254_22055 or rpb:RPB_1148 | -
4-hydroxy-5-phenyltetrahydro-1,3-oxazin-2-one:NAD+ oxidoreductase | 4-Hydroxy-5-phenyltetrahydro-1,3-oxazin-2-one + NAD -> 5-Phenyl-1,3-oxazinane-2,4-dione + NADH + H+ | cytosol | 1.1.1.1 | mkn:MKAN_07995 or bts:Btus_1061 or rpc:RPC_2974 or msm:MSMEG_6616 or tcu:Tcur_2022 or btk:BT9727_0165 or snz:DC008_30700 or sct:SCAT_2371 or snz:DC008_00430 or hma:pNG7278 or hma:pNG7103 or amyc:CU254_22055 or rpb:RPB_1148 | -
alcophosphamide:NAD+ oxidoreductase | Aldophosphamide + NADH + H+ <-> Alcophosphamide + NAD | cytosol | 1.1.1.1 | mkn:MKAN_07995 or bts:Btus_1061 or rpc:RPC_2974 or msm:MSMEG_6616 or tcu:Tcur_2022 or btk:BT9727_0165 or snz:DC008_30700 or sct:SCAT_2371 or snz:DC008_00430 or hma:pNG7278 or hma:pNG7103 or amyc:CU254_22055 or rpb:RPB_1148 | -
4-Glutathionyl Cyclophosphamide Hydrolase | GSH + Aldophosphamide <-> 4-Glutathionyl cyclophosphamide + H2O | cytosol | 2.5.1.18 | pfn:HZ99_07470 or hsi:BOX17_13615 or syd:Syncc9605_1636 or ppul:RO07_15640 or rbd:ALSL_1589 or abs:AZOBR_p1130155 | -
Demethylcitalopram:Oxygen Oxidoreductase(Deaminating)(Flavin-Containing) | Demethylcitalopram + H2O + O2 -> Methanamine + Citalopram aldehyde + H2O2 | cytosol | 1.4.3.4 | mln:A9174_07305 or nod:FOH10_20470 or sgv:B1H19_30215 or ntp:CRH09_09550 | -
Citalopram:oxygen oxidoreductase(deaminating)(flavin-containing) | Citalopram + H2O + O2 <-> (CH3)2NH + H2O2 + Citalopram aldehyde | cytosol | 1.4.3.4 | mln:A9174_07305 or nod:FOH10_20470 or sgv:B1H19_30215 or ntp:CRH09_09550 | -
Didemethylcitalopram:Oxygen Oxidoreductase(Deaminating)(Flavin-Containing) | Didemethylcitalopram + H2O + O2 -> NH3 + H2O2 + Citalopram aldehyde | cytosol | 1.4.3.4 | mln:A9174_07305 or nod:FOH10_20470 or sgv:B1H19_30215 or ntp:CRH09_09550 | -
tamoxifen,NADPH:oxygen oxidoreductase (N-oxide-forming) | Tamoxifen + NADPH + O2 <-> Tamoxifen N-oxide + H2O + NADP | cytosol | 1.14.13.8 | strd:NI25_35640 | -

Subsystem: Drug metabolism - cytochrome P450